Nitrogen metabolism in an organism or community that the file does not name
Subsystem of model_spneumoniaeR6 (BioSystemsUM/biomeneco), a genome-scale metabolic model of an organism or community that the file does not name. It holds 7 reactions and 9 genes.

reaction | equation | compartment | EC | gene rule | PMID
R00248_C3_in: 2-Oxoglutarate+NH3+NADPH+H+=>L-Glutamate+NADP++H2O | 2-Oxoglutarate + H+ + NH3 + NADPH -> H2O + NADP+ + L-Glutamate | inlasmic | 1.4.1.13, 1.4.1.3, 1.4.1.4 | gdhA | -
R00253_C3_in: ATP+L-Glutamate+NH3=>ADP+Orthophosphate+L-Glutamine | NH3 + ATP + L-Glutamate -> L-Glutamine + Orthophosphate + ADP | inlasmic | 6.3.1.2 | glnA | -
R00256_C3_in: L-Glutamate+NH3=>L-Glutamine+H2O | NH3 + L-Glutamate -> H2O + L-Glutamine | inlasmic | 1.4.1.13, 1.4.7.1, 3.5.1.2, 3.5.1.38, 6.3.5.4, 6.3.5.5 | spr0789 or carA or carB | -
R00150_C3_in: ATP+NH3+CO2=>ADP+Carbamoylphosphate | NH3 + ATP + CO2 -> ADP + Carbamoyl phosphate | inlasmic | 2.7.2.2 | arcC | -
R01221_C3_in: Glycine+Tetrahydrofolate+NAD+=>5,10-Methylenetetrahydrofolate+NH3+CO2+NADH+H+ | Tetrahydrofolate + Glycine + NAD+ -> NADH + H+ + NH3 + 5,10-Methylenetetrahydrofolate + CO2 | inlasmic | 1.4.4.2, 1.8.1.4, 2.1.2.10 | acoL | -
R00485_C3_in: L-Asparagine+H2O=>L-Aspartate+NH3 | H2O + L-Asparagine -> L-Aspartate + NH3 | inlasmic | 3.5.1.1, 3.5.1.38, 3.5.5.4 | ansB | -
R00483_C3_in: ATP+L-Aspartate+NH3=>AMP+Diphosphate+L-Asparagine | L-Aspartate + NH3 + ATP -> AMP + L-Asparagine + Diphosphate | inlasmic | 6.3.1.1, 6.3.5.4 | asnA | -